One subsystem of AGORA2 Salmonella enterica subsp enterica serovar Saintpaul str SARA23, a genome-scale metabolic model of Salmonella enterica subsp enterica serovar Saintpaul str SARA23, version 2.01: 6 reactions and 7 genes.

reaction | equation | compartment | EC | gene rule | PMID
D-arabino-3-Hexulose 6-phosphate formaldehyde-lyase | formaldehyde + D-ribulose 5-phosphate(2-) <=> D-arabino-6-Phospho-hex-3-ulose | cytosol | 4.1.2.43 | SESPA_RS21280 | -
6-phospho-3-hexuloisomerase | D-arabino-6-Phospho-hex-3-ulose <=> D-Fructose 6-phosphate | cytosol | 5.3.1.27 | SESPA_RS21285 or (SESPA_RS25610 or WP_001149561.1) | -
alpha,beta-Dihydroxyethyl-TPP:formaldehyde glycolaldehydetransferase | alpha,beta-Dihydroxyethyl-ThDP + formaldehyde <=> glycerone + H+ + Thiamine diphosphate | cytosol | - | WP_000006779.1 | -
D-Xylulose-5-phosphate:formaldehyde glycolaldehydetransferase | formaldehyde + D-xylulose 5-phosphate(2-) <=> glycerone + Glyceraldehyde 3-phosphate | cytosol | - | WP_000006779.1 | -
formaldehyde dehydrogenase | hydroxymethylglutathione + NAD+ <=> S-formylglutathionate(1-) + H+ + NADH | cytosol | 1.1.1, 1.1.1.284 | SESPA_RS16460 | -
S-(hydroxymethyl)glutathione:NADP+ oxidoreductase | S-(hydroxymethyl)glutathione(1-) + NADP+ <=> S-formylglutathionate(1-) + H+ + NADPH | cytosol | 1.1.1.284 | WP_000646116.1 or SESPA_RS16460 | -

Genes: SESPA_RS21285, SESPA_RS25610, WP_001149561.1, SESPA_RS21280, WP_000006779.1, SESPA_RS16460, WP_000646116.1

Subsystem: Methane metabolism